Fatty acid synthesis in Carnobacterium maltaromaticum
Subsystem of Carnobacterium_maltaromaticum_A41_bc85_testmultiplegenomes (TheMEMOLab/SalmonMicrobialGenomeAtlas_SMGA), a genome-scale metabolic model of Carnobacterium maltaromaticum. It holds 72 reactions and 11 genes.

reaction | equation | compartment | EC | gene rule | PMID
3HAD10M12: 10-methyl-3-hydroxy-dodecanoyl-ACP hydro-lyase | 10-methyl-3-hydroxy-dodecanoyl-ACP → 10-methyl-trans-dodec-2-enoyl-ACP + Water | cytosol | - | Carnobacterium_maltaromaticum_A41_bc85__testmultiplegenomes.RAST.CDS.2382 | -
EAR10M12x: 10-methyl-trans-dodec-2-enoyl-ACPNAD+ oxidoreductase (A-specific) | 10-methyl-trans-dodec-2-enoyl-ACP + proton + Nicotinamide adenine dinucleotide - reduced → 10-methyl-dodecanoyl-ACP + Nicotinamide adenine dinucleotide | cytosol | - | Carnobacterium_maltaromaticum_A41_bc85__testmultiplegenomes.RAST.CDS.2787 or Carnobacterium_maltaromaticum_A41_bc85__testmultiplegenomes.RAST.CDS.2786 | -
3HAD11M12: 11-methyl-3-hydroxy-dodecanoyl-ACP hydro-lyase | 11-methyl-3-hydroxy-dodecanoyl-ACP → 11-methyl-trans-dodec-2-enoyl-ACP + Water | cytosol | - | Carnobacterium_maltaromaticum_A41_bc85__testmultiplegenomes.RAST.CDS.2382 | -
EAR11M12x: 11-methyl-trans-dodec-2-enoyl-ACPNAD+ oxidoreductase (A-specific) | 11-methyl-trans-dodec-2-enoyl-ACP + proton + Nicotinamide adenine dinucleotide - reduced → 11-methyl-dodecanoyl-ACP + Nicotinamide adenine dinucleotide | cytosol | - | Carnobacterium_maltaromaticum_A41_bc85__testmultiplegenomes.RAST.CDS.2786 or Carnobacterium_maltaromaticum_A41_bc85__testmultiplegenomes.RAST.CDS.2787 | -
3HAD121: 3-hydroxyacyl-[acyl-carrier-protein] dehydratase (n-C12:1) | (R)-3-hydroxy-cis-dodec-5-enoyl-[acyl-carrier protein] → Water + trans-3-cis-5-dodecenoyl-[acyl-carrier protein] | cytosol | 4.2.1.61 | Carnobacterium_maltaromaticum_A41_bc85__testmultiplegenomes.RAST.CDS.2382 | -
3HAD141: 3-hydroxyacyl-[acyl-carrier-protein] dehydratase (n-C14:1) | (R)-3-hydroxy-cis-myristol-7-eoyl-[acyl-carrier protein] → Water + trans-3-cis-7-myristoleoyl-[acyl-carrier protein] | cytosol | 4.2.1.61 | Carnobacterium_maltaromaticum_A41_bc85__testmultiplegenomes.RAST.CDS.2382 | -
3HAD14M16: 14-methyl-3-hydroxy-hexa-decanoyl-ACP hydro-lyase | 14-methyl-3-hydroxy-hexa-decanoyl-ACP → 14-methyl-trans-hexa-dec-2-enoyl-ACP + Water | cytosol | - | Carnobacterium_maltaromaticum_A41_bc85__testmultiplegenomes.RAST.CDS.2382 | -
EAR14M16x: 14-methyl-trans-hexa-dec-2-enoyl-ACPNAD+ oxidoreductase (A-specific) | 14-methyl-trans-hexa-dec-2-enoyl-ACP + proton + Nicotinamide adenine dinucleotide - reduced → 14-methyl-hexa-decanoyl-ACP + Nicotinamide adenine dinucleotide | cytosol | - | Carnobacterium_maltaromaticum_A41_bc85__testmultiplegenomes.RAST.CDS.2787 or Carnobacterium_maltaromaticum_A41_bc85__testmultiplegenomes.RAST.CDS.2786 | -
3HAD15M16: 15-methyl-3-hydroxy-hexa-decanoyl-ACP hydro-lyase | 15-methyl-3-hydroxy-hexa-decanoyl-ACP → 15-methyl-trans-hexa-dec-2-enoyl-ACP + Water | cytosol | - | Carnobacterium_maltaromaticum_A41_bc85__testmultiplegenomes.RAST.CDS.2382 | -
EAR15M16x: 15-methyl-trans-hexa-dec-2-enoyl-ACPNAD+ oxidoreductase (A-specific) | 15-methyl-trans-hexa-dec-2-enoyl-ACP + proton + Nicotinamide adenine dinucleotide - reduced → 15-methyl-hexa-decanoyl-ACP + Nicotinamide adenine dinucleotide | cytosol | - | Carnobacterium_maltaromaticum_A41_bc85__testmultiplegenomes.RAST.CDS.2787 or Carnobacterium_maltaromaticum_A41_bc85__testmultiplegenomes.RAST.CDS.2786 | -
3HAD4M6: 4-methyl-3-hydroxy-hexanoyl-ACP hydro-lyase | 4-methyl-3-hydroxy-hexanoyl-ACP → 4-methyl-trans-hex-2-enoyl-ACP + Water | cytosol | - | Carnobacterium_maltaromaticum_A41_bc85__testmultiplegenomes.RAST.CDS.2382 | -
EAR4M6x: 4-methyl-trans-hex-2-enoyl-ACPNAD+ oxidoreductase (A-specific) | 4-methyl-trans-hex-2-enoyl-ACP + proton + Nicotinamide adenine dinucleotide - reduced → 4-methyl-hexanoyl-ACP + Nicotinamide adenine dinucleotide | cytosol | - | Carnobacterium_maltaromaticum_A41_bc85__testmultiplegenomes.RAST.CDS.2786 or Carnobacterium_maltaromaticum_A41_bc85__testmultiplegenomes.RAST.CDS.2787 | -
3HAD5M6: 5-methyl-3-hydroxy-hexanoyl-ACP hydro-lyase | 5-methyl-3-hydroxy-hexanoyl-ACP → 5-methyl-trans-hex-2-enoyl-ACP + Water | cytosol | - | Carnobacterium_maltaromaticum_A41_bc85__testmultiplegenomes.RAST.CDS.2382 | -
EAR5M6x: 5-methyl-trans-hex-2-enoyl-ACPNAD+ oxidoreductase (A-specific) | 5-methyl-trans-hex-2-enoyl-ACP + proton + Nicotinamide adenine dinucleotide - reduced → 5-methyl-hexanoyl-ACP + Nicotinamide adenine dinucleotide | cytosol | - | Carnobacterium_maltaromaticum_A41_bc85__testmultiplegenomes.RAST.CDS.2787 or Carnobacterium_maltaromaticum_A41_bc85__testmultiplegenomes.RAST.CDS.2786 | -
3HAD7M8: 7-methyl-3-hydroxy-octanoyl-ACP hydro-lyase | 7-methyl-3-hydroxy-octanoyl-ACP → 7-methyl-trans-oct-2-enoyl-ACP + Water | cytosol | - | Carnobacterium_maltaromaticum_A41_bc85__testmultiplegenomes.RAST.CDS.2382 | -
EAR7M8x: 7-methyl-trans-oct-2-enoyl-ACPNAD+ oxidoreductase (A-specific) | 7-methyl-trans-oct-2-enoyl-ACP + proton + Nicotinamide adenine dinucleotide - reduced → 7-methyl-octanoyl-ACP + Nicotinamide adenine dinucleotide | cytosol | - | Carnobacterium_maltaromaticum_A41_bc85__testmultiplegenomes.RAST.CDS.2786 or Carnobacterium_maltaromaticum_A41_bc85__testmultiplegenomes.RAST.CDS.2787 | -
EAR100x: enoyl-[acyl-carrier-protein] reductase (NADH) (n-C10:0) | proton + Nicotinamide adenine dinucleotide - reduced + trans-Dec-2-enoyl-[acyl-carrier protein] → Decanoyl-ACP (n-C10:0ACP) + Nicotinamide adenine dinucleotide | cytosol | 2.3.1.- | (Carnobacterium_maltaromaticum_A41_bc85__testmultiplegenomes.RAST.CDS.2787 or Carnobacterium_maltaromaticum_A41_bc85__testmultiplegenomes.RAST.CDS.2786) or (Carnobacterium_maltaromaticum_A41_bc85__testmultiplegenomes.RAST.CDS.2388 or Carnobacterium_maltaromaticum_A41_bc85__testmultiplegenomes.RAST.CDS.1047) | -
3OAS120: 3-oxoacyl-[acyl-carrier-protein] synthase (n-C12:0) | Decanoyl-ACP (n-C10:0ACP) + proton + Malonyl-[acyl-carrier protein] → 3-Oxododecanoyl-[acyl-carrier protein] + acyl carrier protein + Carbon dioxide | cytosol | 2.3.1.86 | Carnobacterium_maltaromaticum_A41_bc85__testmultiplegenomes.RAST.CDS.2384 | -
3OAR120: 3-oxoacyl-[acyl-carrier-protein] reductase (n-C12:0) | 3-Oxododecanoyl-[acyl-carrier protein] + proton + Nicotinamide adenine dinucleotide phosphate - reduced ⇌ (R)-3-Hydroxydodecanoyl-[acyl-carrier protein] + Nicotinamide adenine dinucleotide phosphate | cytosol | 1.1.1.100, 2.3.1.-, 2.3.1.85 | Carnobacterium_maltaromaticum_A41_bc85__testmultiplegenomes.RAST.CDS.2385 or Carnobacterium_maltaromaticum_A41_bc85__testmultiplegenomes.RAST.CDS.2386 | -
3HAD120: 3-hydroxyacyl-[acyl-carrier-protein] dehydratase (n-C12:0) | (R)-3-Hydroxydodecanoyl-[acyl-carrier protein] → Water + trans-Dodec-2-enoyl-[acyl-carrier protein] | cytosol | 2.3.1.-, 2.3.1.85, 2.3.1.86 | Carnobacterium_maltaromaticum_A41_bc85__testmultiplegenomes.RAST.CDS.2382 | -
EAR120x: enoyl-[acyl-carrier-protein] reductase (NADH) (n-C12:0) | proton + Nicotinamide adenine dinucleotide - reduced + trans-Dodec-2-enoyl-[acyl-carrier protein] → Dodecanoyl-ACP (n-C12:0ACP) + Nicotinamide adenine dinucleotide | cytosol | 2.3.1.- | (Carnobacterium_maltaromaticum_A41_bc85__testmultiplegenomes.RAST.CDS.2787 or Carnobacterium_maltaromaticum_A41_bc85__testmultiplegenomes.RAST.CDS.2786) or (Carnobacterium_maltaromaticum_A41_bc85__testmultiplegenomes.RAST.CDS.1047 or Carnobacterium_maltaromaticum_A41_bc85__testmultiplegenomes.RAST.CDS.2388) | -
3OAS140: 3-oxoacyl-[acyl-carrier-protein] synthase (n-C14:0) | Dodecanoyl-ACP (n-C12:0ACP) + proton + Malonyl-[acyl-carrier protein] → 3-Oxotetradecanoyl-[acyl-carrier protein] + acyl carrier protein + Carbon dioxide | cytosol | 2.3.1.86 | Carnobacterium_maltaromaticum_A41_bc85__testmultiplegenomes.RAST.CDS.2384 | -
3OAR140: 3-oxoacyl-[acyl-carrier-protein] reductase (n-C14:0) | 3-Oxotetradecanoyl-[acyl-carrier protein] + proton + Nicotinamide adenine dinucleotide phosphate - reduced ⇌ (R)-3-Hydroxytetradecanoyl-[acyl-carrier protein] + Nicotinamide adenine dinucleotide phosphate | cytosol | 1.1.1.100, 2.3.1.-, 2.3.1.85 | Carnobacterium_maltaromaticum_A41_bc85__testmultiplegenomes.RAST.CDS.2386 or Carnobacterium_maltaromaticum_A41_bc85__testmultiplegenomes.RAST.CDS.2385 | -
AACPS2: acyl-[acyl-carrier-protein] synthetase  (n-C14:1) | acyl carrier protein + ATP + tetradecenoate (n-C14:1) → AMP + Diphosphate + cis-tetradec-7-enoyl-[acyl-carrier protein] (n-C14:1) | cytosol | 6.2.1.20 | Carnobacterium_maltaromaticum_A41_bc85__testmultiplegenomes.RAST.CDS.2389 or Carnobacterium_maltaromaticum_A41_bc85__testmultiplegenomes.RAST.CDS.1754 | -
AACPS4: acyl-[acyl-carrier-protein] synthetase  (n-C16:1) | acyl carrier protein + ATP + Hexadecenoate (n-C16:1) → AMP + cis-hexadec-9-enoyl-[acyl-carrier protein] (n-C16:1) + Diphosphate | cytosol | - | Carnobacterium_maltaromaticum_A41_bc85__testmultiplegenomes.RAST.CDS.1754 or Carnobacterium_maltaromaticum_A41_bc85__testmultiplegenomes.RAST.CDS.2389 | -
AACPS7: acyl-[acyl-carrier-protein] synthetase  (n-C12:0) | acyl carrier protein + ATP + laurate → AMP + Dodecanoyl-ACP (n-C12:0ACP) + Diphosphate | cytosol | 6.2.1. | Carnobacterium_maltaromaticum_A41_bc85__testmultiplegenomes.RAST.CDS.1754 or Carnobacterium_maltaromaticum_A41_bc85__testmultiplegenomes.RAST.CDS.2389 | -
AACPS8: acyl-[acyl-carrier-protein] synthetase  (n-C10:0) | acyl carrier protein + ATP + Decanoate (n-C10:0) → AMP + Decanoyl-ACP (n-C10:0ACP) + Diphosphate | cytosol | 6.2.1.20 | Carnobacterium_maltaromaticum_A41_bc85__testmultiplegenomes.RAST.CDS.1754 or Carnobacterium_maltaromaticum_A41_bc85__testmultiplegenomes.RAST.CDS.2389 | -
EAR10M11x: 10-methyl-trans-undec-2-enoyl-ACPNAD+ oxidoreductase (A-specific) | 10-methyl-trans-undec-2-enoyl-ACP + proton + Nicotinamide adenine dinucleotide - reduced → 10-methyl-undecanoyl-ACP + Nicotinamide adenine dinucleotide | cytosol | - | Carnobacterium_maltaromaticum_A41_bc85__testmultiplegenomes.RAST.CDS.2787 or Carnobacterium_maltaromaticum_A41_bc85__testmultiplegenomes.RAST.CDS.2786 | -
EAR12M13x: 12-methyl-trans-tridec-2-enoyl-ACPNAD+ oxidoreductase (A-specific) | 12-methyl-trans-tridec-2-enoyl-ACP + proton + Nicotinamide adenine dinucleotide - reduced → 12-methyl-tridecanoyl-ACP + Nicotinamide adenine dinucleotide | cytosol | - | Carnobacterium_maltaromaticum_A41_bc85__testmultiplegenomes.RAST.CDS.2787 or Carnobacterium_maltaromaticum_A41_bc85__testmultiplegenomes.RAST.CDS.2786 | -
EAR12M14x: 12-methyl-trans-tetra-dec-2-enoyl-ACPNAD+ oxidoreductase (A-specific) | 12-methyl-trans-tetra-dec-2-enoyl-ACP + proton + Nicotinamide adenine dinucleotide - reduced → 12-methyl-tetra-decanoyl-ACP + Nicotinamide adenine dinucleotide | cytosol | - | Carnobacterium_maltaromaticum_A41_bc85__testmultiplegenomes.RAST.CDS.2786 or Carnobacterium_maltaromaticum_A41_bc85__testmultiplegenomes.RAST.CDS.2787 | -
EAR13M14x: 13-methyl-trans-tetra-dec-2-enoyl-ACPNAD+ oxidoreductase (A-specific) | 13-methyl-trans-tetra-dec-2-enoyl-ACP + proton + Nicotinamide adenine dinucleotide - reduced → 13-methyl-tetra-decanoyl-ACP + Nicotinamide adenine dinucleotide | cytosol | - | Carnobacterium_maltaromaticum_A41_bc85__testmultiplegenomes.RAST.CDS.2787 or Carnobacterium_maltaromaticum_A41_bc85__testmultiplegenomes.RAST.CDS.2786 | -
EAR140x: enoyl-[acyl-carrier-protein] reductase (NADH) (n-C14:0) | proton + Nicotinamide adenine dinucleotide - reduced + trans-Tetradec-2-enoyl-[acyl-carrier protein] → Myristoyl-ACP (n-C14:0ACP) + Nicotinamide adenine dinucleotide | cytosol | 2.3.1.- | (Carnobacterium_maltaromaticum_A41_bc85__testmultiplegenomes.RAST.CDS.2787 or Carnobacterium_maltaromaticum_A41_bc85__testmultiplegenomes.RAST.CDS.2786) or (Carnobacterium_maltaromaticum_A41_bc85__testmultiplegenomes.RAST.CDS.1047 or Carnobacterium_maltaromaticum_A41_bc85__testmultiplegenomes.RAST.CDS.2388) | -
3OAS160: 3-oxoacyl-[acyl-carrier-protein] synthase (n-C16:0) | proton + Malonyl-[acyl-carrier protein] + Myristoyl-ACP (n-C14:0ACP) → 3-Oxohexadecanoyl-[acyl-carrier protein] + acyl carrier protein + Carbon dioxide | cytosol | 2.3.1.86 | Carnobacterium_maltaromaticum_A41_bc85__testmultiplegenomes.RAST.CDS.2384 | -
3OAR160: 3-oxoacyl-[acyl-carrier-protein] reductase (n-C16:0) | 3-Oxohexadecanoyl-[acyl-carrier protein] + proton + Nicotinamide adenine dinucleotide phosphate - reduced ⇌ R-3-hydroxypalmitoyl-[acyl-carrier protein] + Nicotinamide adenine dinucleotide phosphate | cytosol | 1.1.1.100, 2.3.1.-, 2.3.1.85 | Carnobacterium_maltaromaticum_A41_bc85__testmultiplegenomes.RAST.CDS.2386 or Carnobacterium_maltaromaticum_A41_bc85__testmultiplegenomes.RAST.CDS.2385 | -
3HAD160: 3-hydroxyacyl-[acyl-carrier-protein] dehydratase (n-C16:0) | R-3-hydroxypalmitoyl-[acyl-carrier protein] → Water + trans-Hexadec-2-enoyl-[acyl-carrier protein] | cytosol | 2.3.1.-, 2.3.1.85, 2.3.1.86 | Carnobacterium_maltaromaticum_A41_bc85__testmultiplegenomes.RAST.CDS.2382 | -
EAR160x: enoyl-[acyl-carrier-protein] reductase (NADH) (n-C16:0) | proton + Nicotinamide adenine dinucleotide - reduced + trans-Hexadec-2-enoyl-[acyl-carrier protein] → Nicotinamide adenine dinucleotide + Palmitoyl-ACP (n-C16:0ACP) | cytosol | 1.3.1.9 | (Carnobacterium_maltaromaticum_A41_bc85__testmultiplegenomes.RAST.CDS.2787 or Carnobacterium_maltaromaticum_A41_bc85__testmultiplegenomes.RAST.CDS.2786) or (Carnobacterium_maltaromaticum_A41_bc85__testmultiplegenomes.RAST.CDS.2388 or Carnobacterium_maltaromaticum_A41_bc85__testmultiplegenomes.RAST.CDS.1047) | -
3OAS180: 3-oxoacyl-[acyl-carrier-protein] synthase (n-C18:0) | proton + Malonyl-[acyl-carrier protein] + Palmitoyl-ACP (n-C16:0ACP) → 3-Oxooctadecanoyl-[acyl-carrier protein] + acyl carrier protein + Carbon dioxide | cytosol | 2.3.1.41 | Carnobacterium_maltaromaticum_A41_bc85__testmultiplegenomes.RAST.CDS.2384 | -
3OAR180: 3-oxoacyl-[acyl-carrier-protein] reductase (n-C18:0) | 3-Oxooctadecanoyl-[acyl-carrier protein] + proton + Nicotinamide adenine dinucleotide phosphate - reduced ⇌ (R)-3-Hydroxyoctadecanoyl-[acyl-carrier protein] + Nicotinamide adenine dinucleotide phosphate | cytosol | 1.1.1.100 | Carnobacterium_maltaromaticum_A41_bc85__testmultiplegenomes.RAST.CDS.2385 or Carnobacterium_maltaromaticum_A41_bc85__testmultiplegenomes.RAST.CDS.2386 | -
3HAD180: 3-hydroxyacyl-[acyl-carrier-protein] dehydratase (n-C18:0) | (R)-3-Hydroxyoctadecanoyl-[acyl-carrier protein] → Water + trans-octadec-2-enoyl-[acyl-carrier protein] | cytosol | 2.3.1.-, 4.2.1.-, 4.2.1.61 | Carnobacterium_maltaromaticum_A41_bc85__testmultiplegenomes.RAST.CDS.2382 | -
EAR180x: enoyl-[acyl-carrier-protein] reductase (NADH) (n-C18:0) | proton + Nicotinamide adenine dinucleotide - reduced + trans-octadec-2-enoyl-[acyl-carrier protein] → Nicotinamide adenine dinucleotide + Octadecanoyl-ACP (n-C18:0ACP) | cytosol | 1.3.1.9 | (Carnobacterium_maltaromaticum_A41_bc85__testmultiplegenomes.RAST.CDS.1047 or Carnobacterium_maltaromaticum_A41_bc85__testmultiplegenomes.RAST.CDS.2388) or (Carnobacterium_maltaromaticum_A41_bc85__testmultiplegenomes.RAST.CDS.2786 or Carnobacterium_maltaromaticum_A41_bc85__testmultiplegenomes.RAST.CDS.2787) | -
EAR14M15x: 14-methyl-trans-pentadec-2-enoyl-ACPNAD+ oxidoreductase (A-specific) | 14-methyl-trans-pentadec-2-enoyl-ACP + proton + Nicotinamide adenine dinucleotide - reduced → 14-methyl-pentadecanoyl-ACP + Nicotinamide adenine dinucleotide | cytosol | - | Carnobacterium_maltaromaticum_A41_bc85__testmultiplegenomes.RAST.CDS.2787 or Carnobacterium_maltaromaticum_A41_bc85__testmultiplegenomes.RAST.CDS.2786 | -
EAR4M5x: 4-methyl-trans-pent-2-enoyl-ACPNAD+ oxidoreductase (A-specific) | 4-methyl-trans-pent-2-enoyl-ACP + proton + Nicotinamide adenine dinucleotide - reduced → 4-methyl-pentanoyl-ACP + Nicotinamide adenine dinucleotide | cytosol | - | Carnobacterium_maltaromaticum_A41_bc85__testmultiplegenomes.RAST.CDS.2787 or Carnobacterium_maltaromaticum_A41_bc85__testmultiplegenomes.RAST.CDS.2786 | -
EAR6M7x: 6-methyl-trans-hept-2-enoyl-ACPNAD+ oxidoreductase (A-specific) | 6-methyl-trans-hept-2-enoyl-ACP + proton + Nicotinamide adenine dinucleotide - reduced → 6-methyl-heptanoyl-ACP + Nicotinamide adenine dinucleotide | cytosol | - | Carnobacterium_maltaromaticum_A41_bc85__testmultiplegenomes.RAST.CDS.2787 or Carnobacterium_maltaromaticum_A41_bc85__testmultiplegenomes.RAST.CDS.2786 | -
EAR6M8x: 6-methyl-trans-oct-2-enoyl-ACPNAD+ oxidoreductase (A-specific) | 6-methyl-trans-oct-2-enoyl-ACP + proton + Nicotinamide adenine dinucleotide - reduced → 6-methyl-octanoyl-ACP + Nicotinamide adenine dinucleotide | cytosol | - | Carnobacterium_maltaromaticum_A41_bc85__testmultiplegenomes.RAST.CDS.2787 or Carnobacterium_maltaromaticum_A41_bc85__testmultiplegenomes.RAST.CDS.2786 | -
EAR8M10x: 8-methyl-trans-dec-2-enoyl-ACPNAD+ oxidoreductase (A-specific) | 8-methyl-trans-dec-2-enoyl-ACP + proton + Nicotinamide adenine dinucleotide - reduced → 8-methyl-decanoyl-ACP + Nicotinamide adenine dinucleotide | cytosol | - | Carnobacterium_maltaromaticum_A41_bc85__testmultiplegenomes.RAST.CDS.2787 or Carnobacterium_maltaromaticum_A41_bc85__testmultiplegenomes.RAST.CDS.2786 | -
EAR8M9x: 8-methyl-trans-non-2-enoyl-ACPNAD+ oxidoreductase (A-specific) | 8-methyl-trans-non-2-enoyl-ACP + proton + Nicotinamide adenine dinucleotide - reduced → 8-methyl-nonanoyl-ACP + Nicotinamide adenine dinucleotide | cytosol | - | Carnobacterium_maltaromaticum_A41_bc85__testmultiplegenomes.RAST.CDS.2787 or Carnobacterium_maltaromaticum_A41_bc85__testmultiplegenomes.RAST.CDS.2786 | -
EAR9M10x: 9-methyl-trans-dec-2-enoyl-ACPNAD+ oxidoreductase (A-specific) | 9-methyl-trans-dec-2-enoyl-ACP + proton + Nicotinamide adenine dinucleotide - reduced → 9-methyl-decanoyl-ACP + Nicotinamide adenine dinucleotide | cytosol | - | Carnobacterium_maltaromaticum_A41_bc85__testmultiplegenomes.RAST.CDS.2787 or Carnobacterium_maltaromaticum_A41_bc85__testmultiplegenomes.RAST.CDS.2786 | -
FACOAL140i: Fatty-Acid- Coenzyme A Ligase (Tetradecanoate) | ATP + Coenzyme A + tetradecanoate (n-C14:0) → AMP + Diphosphate + Tetradecanoyl-CoA (n-C14:0CoA) | cytosol | - | Carnobacterium_maltaromaticum_A41_bc85__testmultiplegenomes.RAST.CDS.204 | -
FACOAL160i: C160 Fatty Acid Activation | ATP + Coenzyme A + Hexadecanoate (n-C16:0) → AMP + Palmitoyl-CoA (n-C16:0CoA) + Diphosphate | cytosol | - | Carnobacterium_maltaromaticum_A41_bc85__testmultiplegenomes.RAST.CDS.204 | -
FACOAL161: Fatty-Acid- Coenzyme A Ligase (Hexadecenoate) | ATP + Coenzyme A + Hexadecenoate (n-C16:1) ⇌ AMP + Hexadecenoyl-CoA (n-C16:1CoA) + Diphosphate | cytosol | - | Carnobacterium_maltaromaticum_A41_bc85__testmultiplegenomes.RAST.CDS.204 | -
FACOAL180i: C180 Fatty Acid Activation | ATP + Coenzyme A + octadecanoate (n-C18:0) → AMP + Diphosphate + Stearoyl-CoA (n-C18:0CoA) | cytosol | - | Carnobacterium_maltaromaticum_A41_bc85__testmultiplegenomes.RAST.CDS.204 | -
FACOAL181i: C181 Fatty Acid Activation | ATP + Coenzyme A + octadecenoate (n-C18:1) → AMP + Octadecenoyl-CoA (n-C18:1CoA) + Diphosphate | cytosol | - | Carnobacterium_maltaromaticum_A41_bc85__testmultiplegenomes.RAST.CDS.204 | -
FACOALAI15: fatty-acid--CoA ligase (ANTEISO15) | ATP + Coenzyme A + Fatty acid (Anteiso-C15:0) ⇌ fa4coa,Anteiso-C15:0 CoA Anteisopentadecanoyl-CoA + AMP + Diphosphate | cytosol | - | Carnobacterium_maltaromaticum_A41_bc85__testmultiplegenomes.RAST.CDS.204 | -
FACOALAI17: fatty-acid--CoA ligase (ANTEISO17) | ATP + Coenzyme A + Fatty acid (Anteiso-C17:0) ⇌ fa12coa,Anteiso-C17:0 CoA Anteisoheptadecanoyl-CoA + AMP + Diphosphate | cytosol | - | Carnobacterium_maltaromaticum_A41_bc85__testmultiplegenomes.RAST.CDS.204 | -
FACOALI14: fatty-acid--CoA ligase (ISO14) | ATP + Coenzyme A + Fatty acid (Iso-C14:0) ⇌ AMP + fa1coa,Iso-C14:0 CoA Isotetradecanoyl-CoA + Diphosphate | cytosol | - | Carnobacterium_maltaromaticum_A41_bc85__testmultiplegenomes.RAST.CDS.204 | -
FACOALI15: fatty-acid--CoA ligase (ISO15) | ATP + Coenzyme A + Fatty acid (Iso-C15:0) ⇌ AMP + fa3coa,Iso-C15:0 CoA Isopentadecanoyl-CoA + Diphosphate | cytosol | - | Carnobacterium_maltaromaticum_A41_bc85__testmultiplegenomes.RAST.CDS.204 | -
FACOALI16: fatty-acid--CoA ligase (ISO16) | ATP + Coenzyme A + Fatty acid (iso-C16:0) ⇌ AMP + fa6coa,Iso-C16:0 CoA Isohexadecanoyl-CoA + Diphosphate | cytosol | - | Carnobacterium_maltaromaticum_A41_bc85__testmultiplegenomes.RAST.CDS.204 | -
FACOALI17: fatty-acid--CoA ligase (ISO17) | ATP + Coenzyme A + Fatty acid (Iso-C17:0) ⇌ AMP + fa11coa, Iso-C17:0 CoA Isoheptadecanoyl-CoA + Diphosphate | cytosol | - | Carnobacterium_maltaromaticum_A41_bc85__testmultiplegenomes.RAST.CDS.204 | -
KAS14: beta-ketoacyl-ACP synthase | Acetyl-ACP + proton + Malonyl-[acyl-carrier protein] → acyl carrier protein + Acetoacetyl-ACP + Carbon dioxide | cytosol | 2.3.1.-, 2.3.1.179, 2.3.1.180 | Carnobacterium_maltaromaticum_A41_bc85__testmultiplegenomes.RAST.CDS.2384 | -
3OAR40: 3-oxoacyl-[acyl-carrier-protein] reductase (n-C4:0) | Acetoacetyl-ACP + proton + Nicotinamide adenine dinucleotide phosphate - reduced ⇌ (3R)-3-Hydroxyacyl-[acyl-carrier protein] + Nicotinamide adenine dinucleotide phosphate | cytosol | 1.1.1.100 | Carnobacterium_maltaromaticum_A41_bc85__testmultiplegenomes.RAST.CDS.2385 or Carnobacterium_maltaromaticum_A41_bc85__testmultiplegenomes.RAST.CDS.2386 | -
3HAD40: 3-hydroxyacyl-[acyl-carrier-protein] dehydratase (n-C4:0) | (3R)-3-Hydroxyacyl-[acyl-carrier protein] → But-2-enoyl-[acyl-carrier protein] + Water | cytosol | 4.2.1.58 | Carnobacterium_maltaromaticum_A41_bc85__testmultiplegenomes.RAST.CDS.2382 | -
EAR40x: enoyl-[acyl-carrier-protein] reductase (NADH) (n-C4:0) | But-2-enoyl-[acyl-carrier protein] + proton + Nicotinamide adenine dinucleotide - reduced → Butyryl-ACP (n-C4:0ACP) + Nicotinamide adenine dinucleotide | cytosol | 2.3.1.- | (Carnobacterium_maltaromaticum_A41_bc85__testmultiplegenomes.RAST.CDS.2787 or Carnobacterium_maltaromaticum_A41_bc85__testmultiplegenomes.RAST.CDS.2786) or (Carnobacterium_maltaromaticum_A41_bc85__testmultiplegenomes.RAST.CDS.2388 or Carnobacterium_maltaromaticum_A41_bc85__testmultiplegenomes.RAST.CDS.1047) | -
3OAS60: 3-oxoacyl-[acyl-carrier-protein] synthase (n-C6:0) | Butyryl-ACP (n-C4:0ACP) + proton + Malonyl-[acyl-carrier protein] → 3-Oxohexanoyl-[acyl-carrier protein] + acyl carrier protein + Carbon dioxide | cytosol | 2.3.1.86 | Carnobacterium_maltaromaticum_A41_bc85__testmultiplegenomes.RAST.CDS.2384 | -
3OAR60: 3-oxoacyl-[acyl-carrier-protein] reductase (n-C6:0) | 3-Oxohexanoyl-[acyl-carrier protein] + proton + Nicotinamide adenine dinucleotide phosphate - reduced ⇌ (R)-3-Hydroxyhexanoyl-[acyl-carrier protein] + Nicotinamide adenine dinucleotide phosphate | cytosol | 1.1.1.100, 2.3.1.-, 2.3.1.85 | Carnobacterium_maltaromaticum_A41_bc85__testmultiplegenomes.RAST.CDS.2385 or Carnobacterium_maltaromaticum_A41_bc85__testmultiplegenomes.RAST.CDS.2386 | -
3HAD60: 3-hydroxyacyl-[acyl-carrier-protein] dehydratase (n-C6:0) | (R)-3-Hydroxyhexanoyl-[acyl-carrier protein] → Water + trans-Hex-2-enoyl-[acyl-carrier protein] | cytosol | 2.3.1.-, 2.3.1.85, 2.3.1.86 | Carnobacterium_maltaromaticum_A41_bc85__testmultiplegenomes.RAST.CDS.2382 | -
EAR60x: enoyl-[acyl-carrier-protein] reductase (NADH) (n-C6:0) | proton + Nicotinamide adenine dinucleotide - reduced + trans-Hex-2-enoyl-[acyl-carrier protein] → Hexanoyl-ACP (n-C6:0ACP) + Nicotinamide adenine dinucleotide | cytosol | 2.3.1.- | (Carnobacterium_maltaromaticum_A41_bc85__testmultiplegenomes.RAST.CDS.2787 or Carnobacterium_maltaromaticum_A41_bc85__testmultiplegenomes.RAST.CDS.2786) or (Carnobacterium_maltaromaticum_A41_bc85__testmultiplegenomes.RAST.CDS.1047 or Carnobacterium_maltaromaticum_A41_bc85__testmultiplegenomes.RAST.CDS.2388) | -
3OAS80: 3-oxoacyl-[acyl-carrier-protein] synthase (n-C8:0) | proton + Hexanoyl-ACP (n-C6:0ACP) + Malonyl-[acyl-carrier protein] → 3-Oxooctanoyl-[acyl-carrier protein] + acyl carrier protein + Carbon dioxide | cytosol | 2.3.1.86 | Carnobacterium_maltaromaticum_A41_bc85__testmultiplegenomes.RAST.CDS.2384 | -
3OAR80: 3-oxoacyl-[acyl-carrier-protein] reductase (n-C8:0) | 3-Oxooctanoyl-[acyl-carrier protein] + proton + Nicotinamide adenine dinucleotide phosphate - reduced ⇌ (R)-3-Hydroxyoctanoyl-[acyl-carrier protein] + Nicotinamide adenine dinucleotide phosphate | cytosol | 1.1.1.100, 2.3.1.-, 2.3.1.85 | Carnobacterium_maltaromaticum_A41_bc85__testmultiplegenomes.RAST.CDS.2386 or Carnobacterium_maltaromaticum_A41_bc85__testmultiplegenomes.RAST.CDS.2385 | -
3HAD80: 3-hydroxyacyl-[acyl-carrier-protein] dehydratase (n-C8:0) | (R)-3-Hydroxyoctanoyl-[acyl-carrier protein] → Water + trans-Oct-2-enoyl-[acyl-carrier protein] | cytosol | 2.3.1.-, 2.3.1.85, 2.3.1.86 | Carnobacterium_maltaromaticum_A41_bc85__testmultiplegenomes.RAST.CDS.2382 | -
EAR80x: enoyl-[acyl-carrier-protein] reductase (NADH) (n-C8:0) | proton + Nicotinamide adenine dinucleotide - reduced + trans-Oct-2-enoyl-[acyl-carrier protein] → Nicotinamide adenine dinucleotide + Octanoyl-ACP (n-C8:0ACP) | cytosol | 2.3.1.- | (Carnobacterium_maltaromaticum_A41_bc85__testmultiplegenomes.RAST.CDS.2786 or Carnobacterium_maltaromaticum_A41_bc85__testmultiplegenomes.RAST.CDS.2787) or (Carnobacterium_maltaromaticum_A41_bc85__testmultiplegenomes.RAST.CDS.2388 or Carnobacterium_maltaromaticum_A41_bc85__testmultiplegenomes.RAST.CDS.1047) | -
3OAS100: 3-oxoacyl-[acyl-carrier-protein] synthase (n-C10:0) | proton + Malonyl-[acyl-carrier protein] + Octanoyl-ACP (n-C8:0ACP) → 3-Oxodecanoyl-[acyl-carrier protein] + acyl carrier protein + Carbon dioxide | cytosol | 2.3.1.86 | Carnobacterium_maltaromaticum_A41_bc85__testmultiplegenomes.RAST.CDS.2384 | -
3OAR100: 3-oxoacyl-[acyl-carrier-protein] reductase (n-C10:0) | 3-Oxodecanoyl-[acyl-carrier protein] + proton + Nicotinamide adenine dinucleotide phosphate - reduced ⇌ (R)-3-Hydroxydecanoyl-[acyl-carrier protein] + Nicotinamide adenine dinucleotide phosphate | cytosol | 1.1.1.100, 2.3.1.-, 2.3.1.85 | Carnobacterium_maltaromaticum_A41_bc85__testmultiplegenomes.RAST.CDS.2386 or Carnobacterium_maltaromaticum_A41_bc85__testmultiplegenomes.RAST.CDS.2385 | -